One subsystem of output_orthofinder_from_HS (PaulineGHG/aucomana), a genome-scale metabolic model of an organism or community that the file does not name: 6 reactions and 8 genes.

reaction | equation | compartment | EC | gene rule | PMID
aspartate-semialdehyde dehydrogenase | NADP+ + L-aspartate 4-semialdehyde + phosphate ⇌ L-aspartyl-4-phosphate + NADPH + H+ | cytosol | - | ECIAI1_3579 | -
aspartokinase/homoserine dehydrogenase I | L-aspartate + ATP → L-aspartyl-4-phosphate + ADP | cytosol | - | (ECIAI1_4149) or (ECIAI1_4249) or (ECIAI1_0002) | -
diaminopimelate epimerase | L,L-diaminopimelate ⇌ meso-diaminopimelate | cytosol | - | ECIAI1_4000 | -
diaminopimelate decarboxylase | meso-diaminopimelate + H+ → L-lysine + CO2 | cytosol | - | ECIAI1_2948 | -
dihydrodipicolinate synthase | pyruvate + L-aspartate 4-semialdehyde → (2S,4S)-4-hydroxy-2,3,4,5-tetrahydrodipicolinate + H2O + H+ | cytosol | - | ECIAI1_2529 | -
dihydrodipicolinate reductase | (2S,4S)-4-hydroxy-2,3,4,5-tetrahydrodipicolinate + NAD(P)H + H+ → (S)-2,3,4,5-tetrahydrodipicolinate + NAD(P)+ + H2O | cytosol | - | ECIAI1_0032 | -

Subsystem: L-lysine biosynthesis II